Transport reactions in Homo sapiens (part 19 of 22)
Subsystem of Generic genome-scale metabolic model of Homo sapiens (QuantitativeBiology/ai-hackathon-humangem), a genome-scale metabolic model of Homo sapiens. It holds 4018 reactions and 538 genes.

- 3-Hydroxy Trans7,10-Hexadecadienoyl Carnitine [extracellular] ⇌ 3-Hydroxy Trans7,10-Hexadecadienoyl Carnitine [cytosol]. Transport of 3-Hydroxy Trans7, 10-Hexadecadienoyl Carnitine, no gene assigned. PMID 21281499.
- 3-Hydroxy Trans5,8Tetradecadienoyl Carnitine [extracellular] ⇌ 3-Hydroxy Trans5,8Tetradecadienoyl Carnitine [cytosol]. Transport of 3-Hydroxy Trans5, 8Tetradecadienoyl Carnitine, no gene assigned. PMID 21281499.
- Decenoyl Carnitine [extracellular] ⇌ Decenoyl Carnitine [cytosol]. Transport of Decenoyl Carnitine, no gene assigned. PMID 19720082.
- Decanoyl Carnitine [extracellular] ⇌ Decanoyl Carnitine [cytosol]. Transport of Decanoyl Carnitine, no gene assigned. PMID 19720082.
- Sebacoyl Carnitine [extracellular] ⇌ Sebacoyl Carnitine [cytosol]. Transport of Sebacoyl Carnitine, no gene assigned. PMID 3119938, 6959231.
- Dodecanedioyl Carnitine [extracellular] ⇌ Dodecanedioyl Carnitine [cytosol]. Transport of Dodecanedioyl Carnitine, no gene assigned. PMID 16146704.
- hexadecanedioic acid mono-L-carnitine ester [extracellular] ⇌ hexadecanedioic acid mono-L-carnitine ester [cytosol]. Transport of hexadecanedioic acid mono-L-carnitine ester, no gene assigned. PMID 2064600.
- malonyl-carnitine [extracellular] ⇌ malonyl-carnitine [cytosol]. Transport of Malonyl Carnitine, no gene assigned. PMID 19720082.
- Succinyl Carnitine [extracellular] ⇌ Succinyl Carnitine [cytosol]. Transport of Succinyl Carnitine, no gene assigned. PMID 9266369.
- Tiglyl Carnitine [extracellular] ⇌ Tiglyl Carnitine [cytosol]. Transport of Tiglyl Carnitine, no gene assigned. PMID 20157782.
- Glutaryl Carnitine [extracellular] ⇌ Glutaryl Carnitine [cytosol]. Transport of Glutaryl Carnitine, no gene assigned. PMID 19720082.
- Adipoyl Carnitine [extracellular] ⇌ Adipoyl Carnitine [cytosol]. Transport of Adipoyl Carnitine, no gene assigned. PMID 19720082.
- Octenoyl Carnitine [extracellular] ⇌ Octenoyl Carnitine [cytosol]. Transport of Octenoyl Carnitine, no gene assigned. PMID 12828998.
- L-octanoylcarnitine [extracellular] ⇌ L-octanoylcarnitine [cytosol]. Transport of Octanoyl Carnitine, no gene assigned. PMID 19720082.
- Suberyl Carnitine [extracellular] ⇌ Suberyl Carnitine [cytosol]. Transport of Suberyl Carnitine, no gene assigned. PMID 6959231.
- dodecanoylcarnitine [extracellular] ⇌ dodecanoylcarnitine [cytosol]. Transport of Lauroyl Carnitine, no gene assigned. PMID 12828998, 20026021, 21463612, 9498103.
- Dodecenoyl Carnitine [extracellular] ⇌ Dodecenoyl Carnitine [cytosol]. Transport of Dodecenoyl Carnitine, no gene assigned. PMID 20026021.
- Decadienoyl Carnitine [extracellular] ⇌ Decadienoyl Carnitine [cytosol]. Transport of Decadienoyl Carnitine, no gene assigned. PMID 21215187.
- Isovaleryl Carnitine [extracellular] ⇌ Isovaleryl Carnitine [cytosol]. Transport of Isovaleryl Carnitine, no gene assigned. PMID 19720082.
- Tetradecadienoyl Carnitine [extracellular] ⇌ Tetradecadienoyl Carnitine [cytosol]. Transport of Tetradecadienoyl Carnitine, no gene assigned. PMID 19720082.
- Tetradecenoyl Carnitine [extracellular] ⇌ Tetradecenoyl Carnitine [cytosol]. Transport of Tetradecenoyl Carnitine, no gene assigned. PMID 19720082.
- hippurate [mitochondria] ⇌ hippurate [cytosol]. Intracellular Transport for Benzoyl-Glycine, no gene assigned.
- hippurate [cytosol] ⇌ hippurate [extracellular]. Transport of Hippurate (Benzoylglycine), Extracellular, no gene assigned.
- phenylacetylglycine [mitochondria] ⇌ phenylacetylglycine [cytosol]. Transport of Phenylacetylglycine, Mitochondrial, no gene assigned.
- phenylacetylglycine [cytosol] ⇌ phenylacetylglycine [extracellular]. Transport of phenylacetylglycine, no gene assigned. PMID 19072164.
- L-Homocystine [cytosol] ⇌ L-Homocystine [extracellular]. Transport of Homocystine, no gene assigned.
- phosphatidate-LD-TAG pool [cytosol] ⇌ phosphatidate-LD-TAG pool [mitochondria]. Transport of Phosphatidate, Mitochondrial (EC 3.2.1.18), no gene assigned. PMID 22041191.
- 3 3-methoxytyramine [cytosol] + 2 ATP [cytosol] + 2 H2O [cytosol] → 3 3-methoxytyramine [extracellular] + 2 ADP [cytosol] + 2 H+ [cytosol] + 2 Pi [cytosol]. 3-Methoxytyramine Secretion via Secretory Vesicle (ATP Driven), no gene assigned. PMID 21749716.
- homocysteine [extracellular] ⇌ homocysteine [cytosol]. Homocysteine Transport, Extracellular, no gene assigned. PMID 21749716.
- H+ [extracellular] ⇌ H+ [cytosol]. Proton Diffusion, no gene assigned. PMID 21749716.
- core 4 [Golgi apparatus] → core 4 [extracellular]. Core4 (Mucin O-Glycan) Export, no gene assigned. PMID 25901891.
- core 5 [Golgi apparatus] → core 5 [extracellular]. Core5 (Mucin O-Glycan) Export, no gene assigned. PMID 25901891.
- core 7 [Golgi apparatus] → core 7 [extracellular]. Core7 (Mucin O-Glycan) Export, no gene assigned. PMID 25901891.
- core 8 [Golgi apparatus] → core 8 [extracellular]. Core8 (Mucin O-Glycan) Export, no gene assigned. PMID 25901891.
- disialyl-T antigen [Golgi apparatus] → disialyl-T antigen [extracellular]. Dst_Antigen (Mucin O-Glycan) Export, no gene assigned. PMID 25901891.
- D-Galactosamine [extracellular] ⇌ D-Galactosamine [cytosol]. Galactosamine Import, no gene assigned. PMID 25901891.
- Menaquinone-10 [cytosol] ⇌ Menaquinone-10 [extracellular]. Menaquinone Secretion/ Uptake (Menaquinone 10), no gene assigned. PMID 25901891.
- Menaquinone-11 [cytosol] ⇌ Menaquinone-11 [extracellular]. Menaquinone Secretion/ Uptake (Menaquinone 11), no gene assigned. PMID 25901891.
- Menaquinone-7 [cytosol] ⇌ Menaquinone-7 [extracellular]. Menaquinone Secretion/ Uptake (Menaquinone 7), no gene assigned. PMID 25901891.
- Menaquinone-9 [cytosol] ⇌ Menaquinone-9 [extracellular]. Menaquinone Secretion/ Uptake (Menaquinone 9), no gene assigned. PMID 25901891.
- de-Fuc form of PA6 (wo peptide linkage) [extracellular] ⇌ de-Fuc form of PA6 (wo peptide linkage) [cytosol]. De-Fuc Form of Pa6 (W/O Peptide Linkage) Transport, Lysosome to Extracellular, no gene assigned. PMID 25901891.
- sialyl-Tn antigen [Golgi apparatus] → sialyl-Tn antigen [extracellular]. Stn_Antigen (Mucin O-Glycan) Export, no gene assigned. PMID 25901891.
- lipoamide [extracellular] ⇌ lipoamide [cytosol]. Lipoamide Transport (EC 3.1.1.23), no gene assigned. PMID 17536819.
- lipoamide [cytosol] ⇌ lipoamide [mitochondria]. Transport of Lipoamide, Mitochondrial, no gene assigned.
- F1alpha [extracellular] ⇌ F1alpha [lysosome]. Transport of F1Alpha, Lysosomal (EC 6.2.1.2), no gene assigned.
- F1alpha [Golgi apparatus] ⇌ F1alpha [lysosome]. transport of F1alpha (Golgi apparatus to lysosome), no gene assigned.
- F1alpha [extracellular] ⇌ F1alpha [Golgi apparatus]. Transport of F1Alpha, Golgi Apparatus, no gene assigned.
- glcnac-alpha-1,4-core 1 [Golgi apparatus] ⇌ glcnac-alpha-1,4-core 1 [cytosol]. Transport of gncore 1, Golgi Apparatus, no gene assigned.
- glcnac-alpha-1,4-core 1 [cytosol] ⇌ glcnac-alpha-1,4-core 1 [extracellular]. Extracellular Transport of gncore 1, no gene assigned.
- 4-hydroxyphenyllactate [cytosol] + H+ [cytosol] ⇌ 4-hydroxyphenyllactate [mitochondria] + H+ [mitochondria]. Transport of 3-(4-Hydroxyphenyl)Lactate, Mitochondrial, no gene assigned.
- 3-hydroxyisobutyrate [mitochondria] → 3-hydroxyisobutyrate [cytosol]. Transport of 3-Hydroxy-Isobutyrate, Mitochondrial, no gene assigned.
- 3-hydroxyisobutyrate [cytosol] ⇌ 3-hydroxyisobutyrate [extracellular]. Transport of 3-Hydroxy-2-Methylpropanoate, Diffusion (EC 3.1.1.4), no gene assigned.
- hydracrylate [cytosol] ⇌ hydracrylate [mitochondria]. Transport of 3-Hydroxypropionate, Mitochondrial, no gene assigned.
- N-acetyl-L-glutamate [cytosol] ⇌ N-acetyl-L-glutamate [mitochondria]. Transport of N-Acetyl-L-Glutamate, Mitochondrial (EC 6.2.1.2), no gene assigned.
- PGP-CL pool [mitochondria] ⇌ PGP-CL pool [cytosol]. Transport of Phosphatidyl Glycerol Phosphate, Mitochondrial (EC 6.2.1.2), no gene assigned.
- O-methylhippurate [cytosol] ⇌ O-methylhippurate [extracellular]. Transport of O-Methylhippurate, Extracellular, no gene assigned. PMID 4436409.
- lathosterol [cytosol] ⇌ lathosterol [endoplasmic reticulum]. Transport of 5Alpha-Cholest-7-En-3Beta-Ol, Endoplasmatic Reticulum, no gene assigned.
- PG-CL pool [mitochondria] ⇌ PG-CL pool [cytosol]. Transport of Phosphatidylglycerol, Endoplasmatic Reticulum, no gene assigned.
- PG-CL pool [extracellular] ⇌ PG-CL pool [cytosol]. Phosphatidylglycerol Transport (EC 3.1.3.18), no gene assigned. PMID 2164460, 6290284.
- ATP [cytosol] + H2O [cytosol] + PG-CL pool [cytosol] → ADP [cytosol] + H+ [cytosol] + PG-CL pool [extracellular] + Pi [cytosol]. Phosphatidylglycerol Transport by ABCa3, encoded by ABCA3.
- glycogenin G4G4 [cytosol] ⇌ glycogenin G4G4 [extracellular]. Transport of Phosphorylase-Limit Dextrin, no gene assigned.
- 3alpha,7alpha-dihydroxy-5beta-cholestanate [cytosol] + ATP [cytosol] + H2O [cytosol] → 3alpha,7alpha-dihydroxy-5beta-cholestanate [extracellular] + ADP [cytosol] + H+ [cytosol] + Pi [cytosol]. Transport of 3Alpha, 7Alpha-Dihydroxy-5Beta-Cholestanate, Active Transport, encoded by ABCB11 or ABCC3 or ABCC11. PMID 19498215.
- 3alpha,7alpha-dihydroxy-5beta-cholestanate [cytosol] + Na+ [cytosol] ⇌ 3alpha,7alpha-dihydroxy-5beta-cholestanate [extracellular] + Na+ [extracellular]. Transport of 3Alpha, 7Alpha-Dihydroxy-5Beta-Cholestanate, Sodium Symport, encoded by SLC10A1. PMID 19498215.
- 3alpha,7alpha,12alpha-trihydroxy-5beta-cholestanate [cytosol] + ATP [cytosol] + H2O [cytosol] → 3alpha,7alpha,12alpha-trihydroxy-5beta-cholestanate [extracellular] + ADP [cytosol] + H+ [cytosol] + Pi [cytosol]. transport of 3alpha,7alpha,12alpha-trihydroxy-5beta... (cytosol to extracellular), encoded by ABCB11 or ABCC3 or ABCC11. PMID 19498215.
- 3alpha,7alpha,12alpha-trihydroxy-5beta-cholestanate [cytosol] + Na+ [cytosol] ⇌ 3alpha,7alpha,12alpha-trihydroxy-5beta-cholestanate [extracellular] + Na+ [extracellular]. transport of 3alpha,7alpha,12alpha-trihydroxy-5beta... (cytosol to extracellular), encoded by SLC10A1. PMID 19498215.
- 5beta-cholestane-3alpha,7alpha,26-triol [cytosol] + ATP [cytosol] + H2O [cytosol] → 5beta-cholestane-3alpha,7alpha,26-triol [extracellular] + ADP [cytosol] + H+ [cytosol] + Pi [cytosol]. Transport of 5Beta-Cholestane-3Alpha, 7Alpha, 26-Triol, Active Transport, encoded by ABCB11 or ABCC3 or ABCC11. PMID 19498215.
- 5beta-cholestane-3alpha,7alpha,26-triol [cytosol] + Na+ [cytosol] ⇌ 5beta-cholestane-3alpha,7alpha,26-triol [extracellular] + Na+ [extracellular]. Transport of 5Beta-Cholestane-3Alpha, 7Alpha, 26-Triol, Sodium Symport, encoded by SLC10A1. PMID 19498215.
- ATP [cytosol] + H2O [cytosol] + 7-Ketolithocholate [cytosol] → ADP [cytosol] + H+ [cytosol] + Pi [cytosol] + 7-Ketolithocholate [extracellular]. Transport of 7-Ketolithocholate, Active Transport, encoded by ABCB11 or ABCC3 or ABCC11. PMID 19498215.
- Na+ [cytosol] + 7-Ketolithocholate [cytosol] ⇌ Na+ [extracellular] + 7-Ketolithocholate [extracellular]. Transport of 7-Ketolithocholate, Sodium Symport, encoded by SLC10A1. PMID 19498215.
- H+ [extracellular] + Glycylleucine [extracellular] → H+ [cytosol] + Glycylleucine [cytosol]. Transport of Glycylleucine by the Apical Pept1 Amino Acid Transporters, encoded by SLC15A1. PMID 7858848, 14965252, 14977407, 10330047.
- Menaquinone-8 [cytosol] ⇌ Menaquinone-8 [extracellular]. Menaquinone Secretion/ Uptake (Menaquinone 8), no gene assigned. PMID 25901891.
- H+ [extracellular] + phenylpyruvate [extracellular] ⇌ H+ [cytosol] + phenylpyruvate [cytosol]. Transport of Phenylpyruvate via Proton Symport, encoded by SLC16A7 or SLC16A3 or SLC16A1. PMID 4418160.
- H+ [mitochondria] + phenylpyruvate [mitochondria] ⇌ H+ [cytosol] + phenylpyruvate [cytosol]. Transport of Phenylpyruvate via Proton Symport, Mitochondrial, encoded by MPC1 and MPC2. PMID 22883228, 25748677.
- vanillylmandelate [mitochondria] → vanillylmandelate [cytosol]. Transport of 3-Methoxy-4-Hydroxymandelate, Mitochondrial, no gene assigned. PMID 15317907.
- vanillylmandelate [cytosol] → vanillylmandelate [extracellular]. Transport 3-Methoxy-4-Hydroxymandelate, Extracellular, no gene assigned. PMID 15317907.
- glyoxalate [cytosol] → glyoxalate [extracellular]. Transport of Glyoxylate, Extracellular, no gene assigned. PMID 17055076, 23966945.
- 2-methylbutyrylglycine [mitochondria] → 2-methylbutyrylglycine [cytosol]. 2-Methylbutyrylglycine Transport, Mitochondrial, no gene assigned.
- 3-methylcrotonoylglycine [mitochondria] → 3-methylcrotonoylglycine [cytosol]. 3-Methyl-Crotonyl-Glycine Transport, Mitochondrial, no gene assigned.
- isovalerylglycine [mitochondria] → isovalerylglycine [cytosol]. Isovalerylglycine Transport, Mitochondrial, no gene assigned.
- N-Acetyl-Tyrosine [mitochondria] → N-Acetyl-Tyrosine [cytosol]. Transport of N-Acetyl-Tyrosine into Cytosol, no gene assigned. PMID 7705801, 2507878, 11005799.
- N-Acetyl-Tyrosine [cytosol] → N-Acetyl-Tyrosine [extracellular]. Secretion of N-Acetyl-Tyrosine, no gene assigned. PMID 7705801, 2507878, 11005799.
- Succinylacetone [cytosol] → Succinylacetone [extracellular]. Transport of Succinylacetone, no gene assigned. ISBN:9780781735452
- N-Acetylvanilalanine [mitochondria] → N-Acetylvanilalanine [cytosol]. Transport of Acetyl-Vanilalanine, no gene assigned.
- N-Acetylvanilalanine [cytosol] → N-Acetylvanilalanine [extracellular]. Secretion of Acetyl-Vanilalanine, no gene assigned.
- Vanil-Lactate [cytosol] → Vanil-Lactate [extracellular]. Secretion of Vanil-Lactate, no gene assigned.
- 2-Hydroxy-3-Methyl-Valerate [cytosol] ⇌ 2-Hydroxy-3-Methyl-Valerate [extracellular]. Transport of 2-Hydroxy-3-Methyl-Valerate, no gene assigned.
- 2-Hydroxy-Isovalerate [cytosol] ⇌ 2-Hydroxy-Isovalerate [extracellular]. Transport of 2-Hydroxy-Isovalerate, no gene assigned.
- 2-Methyl-3-Hydroxy-Butyrate [mitochondria] → 2-Methyl-3-Hydroxy-Butyrate [cytosol]. Transport of 2-Methyl-3-Hydroxy-Butyrate, Mitochondrial, no gene assigned.
- 2-Methyl-3-Hydroxy-Butyrate [cytosol] → 2-Methyl-3-Hydroxy-Butyrate [extracellular]. Transport of 2-Methyl-3-Hydroxy-Butyrate, Extracellular, no gene assigned.
- 2-Methyl-3-Oxo-Valerate [mitochondria] → 2-Methyl-3-Oxo-Valerate [cytosol]. Transport of 2-Methyl-3-Oxo-Valerate, Mitochondrial, no gene assigned.
- 2-Methyl-3-Hydroxy-Valerate [cytosol] → 2-Methyl-3-Hydroxy-Valerate [extracellular]. Transport of 2-Methyl-3-Hydroxy-Valerate, no gene assigned.
- 3-Hydroxy-3-Methyl-Glutarate [cytosol] → 3-Hydroxy-3-Methyl-Glutarate [extracellular]. Transport of 3-Hydroxy-3-Methyl-Glutarate, no gene assigned.
- 3-Methyl-Glutaconate [mitochondria] → 3-Methyl-Glutaconate [cytosol]. Transport of 3-Methyl-Glutaconate, Mitochondrial, no gene assigned.
- 3-Methyl-Glutaconate [cytosol] → 3-Methyl-Glutaconate [extracellular]. Transport of 3-Methyl-Glutaconate, Extracellular, no gene assigned.
- 3-Methyl-Glutarate [cytosol] → 3-Methyl-Glutarate [extracellular]. Transport of 3-Methyl-Glutarate, no gene assigned.
- Propionyl-Glycine [mitochondria] → Propionyl-Glycine [cytosol]. Transport of Propionyl-Glycine, Mitochondrial, no gene assigned.
- Propionyl-Glycine [cytosol] → Propionyl-Glycine [extracellular]. Transport of Propionyl-Glycine, Extracellular, no gene assigned.
- Mevalonate-Lactone [cytosol] → Mevalonate-Lactone [extracellular]. Transport of Mevalonate-Lactone, no gene assigned. PMID 11522061.
- Tiglyl Glycine [mitochondria] → Tiglyl Glycine [cytosol]. Transport of Tiglylglycine, Mitochondrial, no gene assigned.
- Tiglyl Glycine [cytosol] → Tiglyl Glycine [extracellular]. Transport of Tiglylglycine, Extracellular, no gene assigned.
- 3-Hydroxy-Glutarate [mitochondria] → 3-Hydroxy-Glutarate [cytosol]. Transport of 3-Hydroxy-Glutarate, Mitochondrial, no gene assigned. PMID 16573641, 18348873, 16111821. https://www.springer.com/gp/book/9789400957800
- 3-Hydroxy-Glutarate [cytosol] → 3-Hydroxy-Glutarate [extracellular]. Transport of 3-Hydroxy-Glutarate, Extracellular, no gene assigned. PMID 16573641, 18348873, 16111821. https://www.springer.com/gp/book/9789400957800
- Glutaconate [mitochondria] → Glutaconate [cytosol]. Transport of Glutaconate, Mitochondrial, no gene assigned. PMID 15922108. https://www.springer.com/gp/book/9789400957800
- Glutaconate [cytosol] → Glutaconate [extracellular]. Transport of Glutaconate, Extracellular, no gene assigned. PMID 15922108. https://www.springer.com/gp/book/9789400957800
- 3-hydroxyisovaleric acid [mitochondria] → 3-hydroxyisovaleric acid [cytosol]. Transport of 3-Hydroxy-Isovalerate, Mitochondrial, no gene assigned. PMID 4684367, 7116632. ISBN:9783642157196;https://www.springer.com/gp/book/9789400957800
- 3-hydroxyisovaleric acid [cytosol] ⇌ 3-hydroxyisovaleric acid [extracellular]. Transport for Beta-Hydroxy-Beta-Methylbutyrate, no gene assigned.
- 3-Hydroxy-Adipate [peroxisome] → 3-Hydroxy-Adipate [cytosol]. Transport of 3-Hydroxy-Adipate, Peroxisomal, encoded by PXMP2. PMID 2739576, 19352492. https://www.springer.com/gp/book/9789400957800. PXMP2 forms a non-selective pore in the peroxisomal membrane; Pxmp2-/- mice keep part of this permeability (PMID:19352492)
- 3-Hydroxy-Adipate [cytosol] → 3-Hydroxy-Adipate [extracellular]. Transport of 3-Hydroxy-Adipate, Extracellular, no gene assigned. PMID 2739576. https://www.springer.com/gp/book/9789400957800
- 3-hydroxy-sebacic acid [peroxisome] → 3-hydroxy-sebacic acid [cytosol]. Transportof 3-hydroxy-sebacic acid, Peroxisomal, encoded by PXMP2. PMID 8295400, 14708889, 1444166, 19352492. PXMP2 forms a non-selective pore in the peroxisomal membrane; Pxmp2-/- mice keep part of this permeability (PMID:19352492)
- 3-hydroxy-sebacic acid [cytosol] → 3-hydroxy-sebacic acid [extracellular]. Transport of 3-hydroxy-sebacic acid, Extracellular (EC 2.3.1.1), no gene assigned. PMID 8295400, 14708889, 1444166.
- 3-hydoxy-suberic acid [peroxisome] → 3-hydoxy-suberic acid [cytosol]. Transport of 3-hydoxy-suberic acid, Peroxisomal, encoded by PXMP2. PMID 2001377, 19352492. https://www.springer.com/gp/book/9789400957800. PXMP2 forms a non-selective pore in the peroxisomal membrane; Pxmp2-/- mice keep part of this permeability (PMID:19352492)
- 3-hydoxy-suberic acid [cytosol] → 3-hydoxy-suberic acid [extracellular]. Transport of 3-hydoxy-suberic acid, Extracellular, no gene assigned. PMID 2001377. https://www.springer.com/gp/book/9789400957800
- 5-hydroxyhexanoic acid [cytosol] → 5-hydroxyhexanoic acid [extracellular]. Transport of 5-Hydroxy-Hexanoate, Extracellular (EC 2.6.1.2), no gene assigned. PMID 8371066. https://www.springer.com/gp/book/9789400957800
- 7-Hydroxy-Octanoate [cytosol] → 7-Hydroxy-Octanoate [extracellular]. Transport of 7-Hydroxy-Octanoate, Extracellular, no gene assigned. PMID 8799296, 2094705.
- ethylmalonic acid [cytosol] → ethylmalonic acid [extracellular]. Transport of ethylmalonic acid, no gene assigned. PMID 500826, 8283379, 22133302, 8725270.
- Hexanoyl-Glycine [cytosol] → Hexanoyl-Glycine [extracellular]. Transport of Hexanoyl-Glycine, no gene assigned. PMID 500826, 8283379, 22133302, 8725270.
- Methyl-Succinate [cytosol] → Methyl-Succinate [extracellular]. Transport of Methyl-Succinate, no gene assigned. PMID 8799296, 2094705.
- Suberyl-Glycine [cytosol] → Suberyl-Glycine [extracellular]. Transport of Suberyl-Glycine, no gene assigned. PMID 2775902, 947635.
- 4-Hydroxy-Butyrate [mitochondria] → 4-Hydroxy-Butyrate [cytosol]. Transport of 4-Hydroxy-Butyrate, Mitochondrial, no gene assigned. PMID 9553943, 3126356.
- 4-Hydroxy-Butyrate [cytosol] → 4-Hydroxy-Butyrate [extracellular]. Transport of 4-Hydroxy-Butyrate, Extracellular, no gene assigned. PMID 9553943, 3126356.
- 1-alkyl-2-lysoglycerol-3-phosphocholine [cytosol] + ATP [cytosol] + H2O [cytosol] → 1-alkyl-2-lysoglycerol-3-phosphocholine [extracellular] + ADP [cytosol] + H+ [cytosol] + Pi [cytosol]. 1-Alkyl 2-Acylglycerol 3-Phosphocholine Transport (EC 7.6.2.2, 7.6.2.1), encoded by ABCB4 or ATP8B1 or ATP8B2 or ABCA1 or ATP10A. PMID 9070263, 11355874, 25947375.
- 2-acetyl-1-alkyl-sn-glycero-3-phosphocholine [cytosol] + ATP [cytosol] + H2O [cytosol] → 2-acetyl-1-alkyl-sn-glycero-3-phosphocholine [extracellular] + ADP [cytosol] + H+ [cytosol] + Pi [cytosol]. Transport of 1-Alkyl 2-Acteylglycerol 3-Phosphocholine (EC 7.6.2.2, 7.6.2.1), encoded by ABCB4 or ATP8B1 or ATP8B2 or ABCA1 or ATP10A. PMID 9070263, 11355874, 25947375.
- PI pool [cytosol] ⇌ PI pool [extracellular]. Transport of 1-Phosphatidyl-1D-Myo-Inositol (EC 7.6.2.2, 7.6.2.1), no gene assigned. PMID 8145081, 10856719.
- 1-Palmitoylglycerophosphoinositol [cytosol] ⇌ 1-Palmitoylglycerophosphoinositol [extracellular]. Transport of 1-Palmitoylglycerophosphoinositol, no gene assigned. PMID 8145081, 10856719.
- 1-Arachidonoylglycerophosphoinositol [cytosol] ⇌ 1-Arachidonoylglycerophosphoinositol [extracellular]. Transport of 1-Arachidonoylglycerophosphoinositol, no gene assigned. PMID 8145081, 10856719.
- 1-Stearoylglycerophosphoinositol [cytosol] ⇌ 1-Stearoylglycerophosphoinositol [extracellular]. Transport of 1-Stearoylglycerophosphoinositol, no gene assigned. PMID 8145081, 10856719.
- SM pool [cytosol] → SM pool [extracellular]. Transport of Sphingomyeline, no gene assigned.
- Sm (D18:0/24:1), Sphingomyelin [cytosol] ⇌ Sm (D18:0/24:1), Sphingomyelin [extracellular]. Transport of Sphingomyelin (D18:0/24:1) (EC 7.6.2.1), no gene assigned. PMID 11581500, 10856719.
- Sm (D18:1/14:0), Sphingomyelin [cytosol] ⇌ Sm (D18:1/14:0), Sphingomyelin [extracellular]. Transport of Sphingomyelin (D18:1/14:0) (EC 7.6.2.1), no gene assigned. PMID 11581500, 10856719.
- Sm (D18:1/15:0), Sphingomyelin [cytosol] ⇌ Sm (D18:1/15:0), Sphingomyelin [extracellular]. Transport of Sphingomyelin (D18:1/15:0) (EC 7.6.2.1), no gene assigned. PMID 11581500, 10856719.
- Sm (D18:1/16:0), Sphingomyelin [cytosol] ⇌ Sm (D18:1/16:0), Sphingomyelin [extracellular]. Transport of Sphingomyelin (D18:1/16:0) (EC 7.6.2.1), no gene assigned. PMID 11581500, 10856719.
- Sm (D18:1/16:1), Sphingomyelin [cytosol] ⇌ Sm (D18:1/16:1), Sphingomyelin [extracellular]. Transport of Sphingomyelin (D18:1/16:1) (EC 7.6.2.1), no gene assigned. PMID 11581500, 10856719.
- Sm (D18:1/17:0), Sphingomyelin [cytosol] ⇌ Sm (D18:1/17:0), Sphingomyelin [extracellular]. Transport of Sphingomyelin (D18:1/17:0) (EC 2.3.1.13, 7.6.2.1), no gene assigned. PMID 11581500, 10856719.
- Sm (D18:1/18:0), Sphingomyelin [cytosol] ⇌ Sm (D18:1/18:0), Sphingomyelin [extracellular]. Transport of Sphingomyelin (D18:1/18:0), no gene assigned. PMID 11581500, 10856719.
- Sm (D18:1/18:1), Sphingomyelin [cytosol] ⇌ Sm (D18:1/18:1), Sphingomyelin [extracellular]. Transport of Sphingomyelin (D18:1/18:1), no gene assigned. PMID 11581500, 10856719.
- Sm (D18:1/20:0), Sphingomyelin [cytosol] ⇌ Sm (D18:1/20:0), Sphingomyelin [extracellular]. Transport of Sphingomyelin (D18:1/20:0), no gene assigned. PMID 11581500, 10856719.
- Sm (D18:1/20:1), Sphingomyelin [cytosol] ⇌ Sm (D18:1/20:1), Sphingomyelin [extracellular]. Transport of Sphingomyelin (D18:1/20:1), no gene assigned. PMID 11581500, 10856719.
- Sm (D18:1/21:0), Sphingomyelin [cytosol] ⇌ Sm (D18:1/21:0), Sphingomyelin [extracellular]. Transport of Sphingomyelin (D18:1/21:0), no gene assigned. PMID 11581500, 10856719.
- Sm (D18:1/22:0), Sphingomyelin [cytosol] ⇌ Sm (D18:1/22:0), Sphingomyelin [extracellular]. Transport of Sphingomyelin (D18:1/22:0), no gene assigned. PMID 11581500, 10856719.
- Sm (D18:1/22:1), Sphingomyelin [cytosol] ⇌ Sm (D18:1/22:1), Sphingomyelin [extracellular]. Transport of Sphingomyelin (D18:1/22:1) (EC 2.3.1.13), no gene assigned. PMID 11581500, 10856719.
- Sm (D18:1/23:0), Sphingomyelin [cytosol] ⇌ Sm (D18:1/23:0), Sphingomyelin [extracellular]. Transport of Sphingomyelin (D18:1/23:0), no gene assigned. PMID 11581500, 10856719.
- Sm (D18:0/24:0), Sphingomyelin [cytosol] ⇌ Sm (D18:0/24:0), Sphingomyelin [extracellular]. Transport of Sphingomyelin (D18:0/24:0), no gene assigned. PMID 11581500, 10856719.
- Sm (D18:0/25:0), Sphingomyelin [cytosol] ⇌ Sm (D18:0/25:0), Sphingomyelin [extracellular]. Transport of Sphingomyelin (D18:0/25:0), no gene assigned. PMID 11581500, 10856719.
- ATP [cytosol] + digalactosylceramidesulfate [cytosol] + H2O [cytosol] → ADP [cytosol] + digalactosylceramidesulfate [extracellular] + H+ [cytosol] + Pi [cytosol]. Extracellular Transport of Digalactosylceramidesulfate, Active Transport (EC 7.6.2.2), encoded by ABCB1 or ABCC1.
- ATP [cytosol] + H2O [cytosol] + SM pool [cytosol] → ADP [cytosol] + H+ [cytosol] + Pi [cytosol] + SM pool [extracellular]. Extracellular Transport of Sphingomyeline, Active Transport (EC 7.6.2.2), encoded by ABCB1 or ABCC1.
- ATP [cytosol] + H2O [cytosol] + Sm (D18:0/24:1), Sphingomyelin [cytosol] → ADP [cytosol] + H+ [cytosol] + Pi [cytosol] + Sm (D18:0/24:1), Sphingomyelin [extracellular]. Transport of Sphingomyelin (D18:0/24:1), Active Transport (EC 7.6.2.2), encoded by ABCB1 or ABCC1.
- ATP [cytosol] + H2O [cytosol] + Sm (D18:1/14:0), Sphingomyelin [cytosol] → ADP [cytosol] + H+ [cytosol] + Pi [cytosol] + Sm (D18:1/14:0), Sphingomyelin [extracellular]. Transport of Sphingomyelin (D18:1/14:0), Active Transport (EC 7.6.2.2), encoded by ABCB1 or ABCC1.
- ATP [cytosol] + H2O [cytosol] + Sm (D18:1/15:0), Sphingomyelin [cytosol] → ADP [cytosol] + H+ [cytosol] + Pi [cytosol] + Sm (D18:1/15:0), Sphingomyelin [extracellular]. Transport of Sphingomyelin (D18:1/15:0), Active Transport (EC 7.6.2.2), encoded by ABCB1 or ABCC1.
- ATP [cytosol] + H2O [cytosol] + Sm (D18:1/16:0), Sphingomyelin [cytosol] → ADP [cytosol] + H+ [cytosol] + Pi [cytosol] + Sm (D18:1/16:0), Sphingomyelin [extracellular]. Transport of Sphingomyelin (D18:1/16:0), Active Transport (EC 7.6.2.2), encoded by ABCB1 or ABCC1.
- ATP [cytosol] + H2O [cytosol] + Sm (D18:1/16:1), Sphingomyelin [cytosol] → ADP [cytosol] + H+ [cytosol] + Pi [cytosol] + Sm (D18:1/16:1), Sphingomyelin [extracellular]. Transport of Sphingomyelin (D18:1/16:1), Active Transport (EC 7.6.2.2), encoded by ABCB1 or ABCC1.
- ATP [cytosol] + H2O [cytosol] + Sm (D18:1/17:0), Sphingomyelin [cytosol] → ADP [cytosol] + H+ [cytosol] + Pi [cytosol] + Sm (D18:1/17:0), Sphingomyelin [extracellular]. Transport of Sphingomyelin (D18:1/17:0), Active (EC 7.6.2.2), encoded by ABCB1 or ABCC1.
- ATP [cytosol] + H2O [cytosol] + Sm (D18:1/18:0), Sphingomyelin [cytosol] → ADP [cytosol] + H+ [cytosol] + Pi [cytosol] + Sm (D18:1/18:0), Sphingomyelin [extracellular]. Transport of Sphingomyelin (D18:1/18:0), Active (EC 7.6.2.2), encoded by ABCB1 or ABCC1.
- ATP [cytosol] + H2O [cytosol] + Sm (D18:1/18:1), Sphingomyelin [cytosol] → ADP [cytosol] + H+ [cytosol] + Pi [cytosol] + Sm (D18:1/18:1), Sphingomyelin [extracellular]. Transport of Sphingomyelin (D18:1/18:1), Active (EC 7.6.2.2), encoded by ABCB1 or ABCC1.
- ATP [cytosol] + H2O [cytosol] + Sm (D18:1/20:0), Sphingomyelin [cytosol] → ADP [cytosol] + H+ [cytosol] + Pi [cytosol] + Sm (D18:1/20:0), Sphingomyelin [extracellular]. Transport of Sphingomyelin (D18:1/20:0), Active (EC 7.6.2.2), encoded by ABCB1 or ABCC1.
- ATP [cytosol] + H2O [cytosol] + Sm (D18:1/20:1), Sphingomyelin [cytosol] → ADP [cytosol] + H+ [cytosol] + Pi [cytosol] + Sm (D18:1/20:1), Sphingomyelin [extracellular]. Transport of Sphingomyelin (D18:1/20:1), Active (EC 7.6.2.2), encoded by ABCB1 or ABCC1.
- ATP [cytosol] + H2O [cytosol] + Sm (D18:1/21:0), Sphingomyelin [cytosol] → ADP [cytosol] + H+ [cytosol] + Pi [cytosol] + Sm (D18:1/21:0), Sphingomyelin [extracellular]. Transport of Sphingomyelin (D18:1/21:0), Active (EC 7.6.2.2), encoded by ABCB1 or ABCC1.
- ATP [cytosol] + H2O [cytosol] + Sm (D18:1/22:0), Sphingomyelin [cytosol] → ADP [cytosol] + H+ [cytosol] + Pi [cytosol] + Sm (D18:1/22:0), Sphingomyelin [extracellular]. Transport of Sphingomyelin (D18:1/22:0), Active Transport (EC 7.6.2.2), encoded by ABCB1 or ABCC1.
- ATP [cytosol] + H2O [cytosol] + Sm (D18:1/22:1), Sphingomyelin [cytosol] → ADP [cytosol] + H+ [cytosol] + Pi [cytosol] + Sm (D18:1/22:1), Sphingomyelin [extracellular]. Transport of Sphingomyelin (D18:1/22:1), Active (EC 7.6.2.2), encoded by ABCB1 or ABCC1.
- ATP [cytosol] + H2O [cytosol] + Sm (D18:1/23:0), Sphingomyelin [cytosol] → ADP [cytosol] + H+ [cytosol] + Pi [cytosol] + Sm (D18:1/23:0), Sphingomyelin [extracellular]. Transport of Sphingomyelin (D18:1/23:0), Active (EC 7.6.2.2), encoded by ABCB1 or ABCC1.
- ATP [cytosol] + H2O [cytosol] + Sm (D18:0/24:0), Sphingomyelin [cytosol] → ADP [cytosol] + H+ [cytosol] + Pi [cytosol] + Sm (D18:0/24:0), Sphingomyelin [extracellular]. Transport of Sphingomyelin (D18:0/24:0), Active Transport (EC 7.6.2.2), encoded by ABCB1 or ABCC1.
- ATP [cytosol] + H2O [cytosol] + Sm (D18:0/25:0), Sphingomyelin [cytosol] → ADP [cytosol] + H+ [cytosol] + Pi [cytosol] + Sm (D18:0/25:0), Sphingomyelin [extracellular]. Transport of Sphingomyelin (D18:0/25:0), Active Transport (EC 7.6.2.2), encoded by ABCB1 or ABCC1.
- 2-Hydroxy-Isocaproate [extracellular] ⇌ 2-Hydroxy-Isocaproate [cytosol]. Transport of 2-Hydroxy-Isocaproate, Extracellular, Uptake (EC 7.6.2.2), no gene assigned.
- Glutarate [cytosol] → Glutarate [extracellular]. Transport of Glutarate, Extracellular, no gene assigned.
- H+ [inner mitochondria] + 7Z,10Z-hexadecadienoic acid [mitochondria] → H+ [mitochondria] + 7Z,10Z-hexadecadienoic acid [cytosol]. Transport of 7Z, 10Z-Hexadecadienoic Acid into Cytosol, encoded by UCP1. PMID 20388489, 18628202, 11446442, 10428973.
- ATP [cytosol] + H2O [cytosol] + 7Z,10Z-hexadecadienoic acid [cytosol] → ADP [cytosol] + H+ [cytosol] + Pi [cytosol] + 7Z,10Z-hexadecadienoic acid [extracellular]. Transport of 7Z, 10Z-Hexadecadienoic Acid into Extracellular Space, no gene assigned. PMID 24653705, 9831619, 5555776, 23104810.
- H+ [inner mitochondria] + (Z,Z,Z)-7,10,13-hexadecatrienoic acid [mitochondria] → H+ [mitochondria] + (Z,Z,Z)-7,10,13-hexadecatrienoic acid [cytosol]. Transport of 7, 10, 13-Hexadecatrienoic Acid into Cytosol, encoded by UCP1. PMID 20388489, 18628202, 11446442, 10428973.
- ATP [cytosol] + H2O [cytosol] + (Z,Z,Z)-7,10,13-hexadecatrienoic acid [cytosol] → ADP [cytosol] + H+ [cytosol] + Pi [cytosol] + (Z,Z,Z)-7,10,13-hexadecatrienoic acid [extracellular]. Transport of 7, 10, 13-Hexadecatrienoic Acid into Extracellular Space, no gene assigned. PMID 24653705, 9831619, 5555776, 23104810.
- H+ [inner mitochondria] + trans-delta-2-heptadecanoic acid [mitochondria] → H+ [mitochondria] + trans-delta-2-heptadecanoic acid [cytosol]. Transport of trans-delta-2-heptadecanoic acid, Mitochondrial, encoded by UCP1. PMID 20388489, 18628202, 11446442, 10428973.
- ATP [cytosol] + H2O [cytosol] + trans-delta-2-heptadecanoic acid [cytosol] → ADP [cytosol] + H+ [cytosol] + Pi [cytosol] + trans-delta-2-heptadecanoic acid [extracellular]. Transport of trans-delta-2-heptadecanoic acid, Extracellular, no gene assigned. PMID 24653705, 9831619, 5555776, 23104810.
- ATP [cytosol] + H2O [cytosol] + trans,cis,cis-2,11,14-eicosatrienoic acid [cytosol] → ADP [cytosol] + H+ [cytosol] + Pi [cytosol] + trans,cis,cis-2,11,14-eicosatrienoic acid [extracellular]. Transport of Trans, Cis, Cis-2, 11, 14-Eicosatrienoic Acid, no gene assigned.
- H+ [inner mitochondria] + 5,8,11,14,17-eicosapentenoic acid [mitochondria] → H+ [mitochondria] + 5,8,11,14,17-eicosapentenoic acid [cytosol]. Transport of 5, 8, 11, 14, 17-Eicosapentenoic Acid, Mitochondrial, encoded by UCP1. PMID 20388489, 18628202, 11446442, 10428973.
- ATP [cytosol] + H2O [cytosol] + 5,8,11,14,17-eicosapentenoic acid [cytosol] → ADP [cytosol] + H+ [cytosol] + Pi [cytosol] + 5,8,11,14,17-eicosapentenoic acid [extracellular]. Transport of 5, 8, 11, 14, 17-Eicosapentenoic Acid, Extracellular Space, no gene assigned. PMID 24653705, 9831619, 5555776, 23104810.
- 4-androstene-3,17-dione [cytosol] + ATP [cytosol] + H2O [cytosol] → 4-androstene-3,17-dione [extracellular] + ADP [cytosol] + H+ [cytosol] + Pi [cytosol]. Transport of Androst-4-Ene-3, 17-Dione, Extracellular, encoded by ABCB1. PMID 15290871.
- 5alpha-androstane-3alpha,17beta-diol [cytosol] + ATP [cytosol] + H2O [cytosol] → 5alpha-androstane-3alpha,17beta-diol [extracellular] + ADP [cytosol] + H+ [cytosol] + Pi [cytosol]. Transport of 5Alpha-Androstane-3Alpha, 17Beta-Diol, Extracellular, encoded by ABCB1. PMID 15290871.
- 2-hydroxyestradiol-17beta [cytosol] + ATP [cytosol] + H2O [cytosol] → 2-hydroxyestradiol-17beta [extracellular] + ADP [cytosol] + H+ [cytosol] + Pi [cytosol]. Transport of 2-Hydroxyestradiol-17Beta, Extracellular, encoded by ABCB1. PMID 15290871.
- 2-methoxyestrone [cytosol] + ATP [cytosol] + H2O [cytosol] → 2-methoxyestrone [extracellular] + ADP [cytosol] + H+ [cytosol] + Pi [cytosol]. Transport of 2-Methoxyestrone, Extracellular, encoded by ABCB1. PMID 15290871.
- 2-methoxyestradiol-17beta [cytosol] + ATP [cytosol] + H2O [cytosol] → 2-methoxyestradiol-17beta [extracellular] + ADP [cytosol] + H+ [cytosol] + Pi [cytosol]. Transport of 2-Methoxyestradiol-17Beta, Extracellular, encoded by ABCB1. PMID 15290871.
- 21-hydroxyallopregnanolone [cytosol] + ATP [cytosol] + H2O [cytosol] → 21-hydroxyallopregnanolone [extracellular] + ADP [cytosol] + H+ [cytosol] + Pi [cytosol]. Transport of 21-Hydroxyallopregnanolone, Extracellular, encoded by ABCB1. PMID 15290871.
- 11-deoxycortisol [cytosol] + ATP [cytosol] + H2O [cytosol] → 11-deoxycortisol [extracellular] + ADP [cytosol] + H+ [cytosol] + Pi [cytosol]. Transport of 11-Deoxycortisol, Extracellular, encoded by ABCB1. PMID 15290871.
- 11-deoxycorticosterone [cytosol] + ATP [cytosol] + H2O [cytosol] → 11-deoxycorticosterone [extracellular] + ADP [cytosol] + H+ [cytosol] + Pi [cytosol]. Transport of 11-Deoxycorticosterone, Extracellular, encoded by ABCB1. PMID 15290871.
- ATP [cytosol] + H2O [cytosol] + pregnenolone [cytosol] → ADP [cytosol] + H+ [cytosol] + Pi [cytosol] + pregnenolone [extracellular]. Transport of Pregnenolone, Extracellular, no gene assigned. PMID 15290871.
- allopregnanolone [cytosol] + ATP [cytosol] + H2O [cytosol] → ADP [cytosol] + allopregnanolone [extracellular] + H+ [cytosol] + Pi [cytosol]. Transport of Allopregnanolone, Extracellular, encoded by ABCB1. PMID 15290871.
- 17alpha-hydroxyprogesterone [cytosol] + ATP [cytosol] + H2O [cytosol] → 17alpha-hydroxyprogesterone [extracellular] + ADP [cytosol] + H+ [cytosol] + Pi [cytosol]. Transport of 17Alpha-Hydroxyprogesterone, Extracellular, encoded by ABCB1. PMID 15290871.
- 17alpha-hydroxypregnenolone [cytosol] + ATP [cytosol] + H2O [cytosol] → 17alpha-hydroxypregnenolone [extracellular] + ADP [cytosol] + H+ [cytosol] + Pi [cytosol]. Transport of 17Alpha-Hydroxypregnenolone, Extracellular, encoded by ABCB1. PMID 15290871.
- 5alpha-pregnane-3,20-dione [cytosol] + ATP [cytosol] + H2O [cytosol] → 5alpha-pregnane-3,20-dione [extracellular] + ADP [cytosol] + H+ [cytosol] + Pi [cytosol]. Transport of 5Alpha-Pregnane-3, 20-Dione, Extracellular, encoded by ABCB1. PMID 15290871.
- ATP [cytosol] + H2O [cytosol] + pregnenolone sulfate [cytosol] → ADP [cytosol] + H+ [cytosol] + Pi [cytosol] + pregnenolone sulfate [extracellular]. Transport of Pregnenolone Sulfate, Extracellular, encoded by ABCB1. PMID 15290871.
- 17alpha-hydroxypregnenolone sulfate [cytosol] + ATP [cytosol] + H2O [cytosol] → 17alpha-hydroxypregnenolone sulfate [extracellular] + ADP [cytosol] + H+ [cytosol] + Pi [cytosol]. Transport of 17Alpha-Hydroxypregnenolone Sulfate, Extracellular, encoded by ABCB1. PMID 15290871.
- 4-hydroxy-2-nonenal [cytosol] + ATP [cytosol] + H2O [cytosol] → 4-hydroxy-2-nonenal [extracellular] + ADP [cytosol] + H+ [cytosol] + Pi [cytosol]. Transport (ATP-Dependent) into Extracellular Space (EC 7.6.2.2), encoded by ABCC1. PMID 17121932.
- D-glucarate [extracellular] ⇌ D-glucarate [cytosol]. Transport by Glut-5 Transporter into Extracellular Space, no gene assigned. PMID 23084044.
- 2-hydroxyphenylacetate [cytosol] + H+ [cytosol] ⇌ 2-hydroxyphenylacetate [extracellular] + H+ [extracellular]. 2-Hydroxyphenylacetate Proton Symport, Cytosol (EC 7.6.2.2), encoded by SLC16A1. PMID 15686408.
- N8-acetylspermidine [cytosol] ⇌ N8-acetylspermidine [extracellular]. N (8)-Acetylspermidinium Transport, Cytosol, encoded by SLC22A1. PMID 23851697.
- N-methylhistamine [cytosol] ⇌ N-methylhistamine [extracellular]. Facilitated Diffusion Through Uniport Oct1 into Extracellular Space (EC 7.6.2.2), encoded by SLC22A3. PMID 12883891, 16648665.
- N-methylsalsolinol [cytosol] ⇌ N-methylsalsolinol [extracellular]. Facilitated Diffusion Through Uniport Oct2 into Extracellular Space, encoded by SLC22A2. PMID 17460754.
- H+ [cytosol] + N-methylsalsolinol [cytosol] ⇌ H+ [extracellular] + N-methylsalsolinol [extracellular]. Transport by Pmat Transporter into Extracellular Space (EC 7.6.2.2), encoded by SLC29A4. PMID 26376205.